Mycoplasmoidaceae_MAG_04_testmultiplegenomes (TheMEMOLab/SalmonMicrobialGenomeAtlas_SMGA): Glycerophospholipid metabolism
Organism: an organism or community that the file does not name
52 reactions and 6 genes.

1. CDP-diacylglycerol synthetase (n-C12:0) (DASYN120), EC 2.7.7.41
   CTP + H+ + 1,2-didodecanoyl-sn-glycerol 3-phosphate -> CDP-1,2-didodecanoylglycerol + Diphosphate  (cytosol)
   Genes: Mycoplasmoidaceae_MAG_04__testmultiplegenomes.RAST.CDS.537

2. Phosphatidylglycerol synthase (n-C12:0) (PGSA120), EC 2.7.8.5
   CDP-1,2-didodecanoylglycerol + Glycerol 3-phosphate -> CMP + H+ + Phosphatidylglycerophosphate (didodecanoyl, n-C12:0)  (cytosol)
   Genes: Mycoplasmoidaceae_MAG_04__testmultiplegenomes.RAST.CDS.747

3. CDP-diacylglycerol synthetase (n-C14:1) (DASYN141), EC 2.7.7.41
   CTP + H+ + 1,2-ditetradec-7-enoyl-sn-glycerol 3-phosphate -> CDP-1,2-ditetradec-7-enoylglycerol + Diphosphate  (cytosol)
   Genes: Mycoplasmoidaceae_MAG_04__testmultiplegenomes.RAST.CDS.537

4. Phosphatidylglycerol synthase (n-C14:1) (PGSA141)
   CDP-1,2-ditetradec-7-enoylglycerol + Glycerol 3-phosphate -> CMP + H+ + Phosphatidylglycerophosphate (ditetradec-7-enoyl, n-C14:1)  (cytosol)
   Genes: Mycoplasmoidaceae_MAG_04__testmultiplegenomes.RAST.CDS.747

5. CDP-diacylglycerol synthetase (n-C16:0) (DASYN160), EC 2.7.7.41
   CTP + H+ + 1,2-dihexadecanoyl-sn-glycerol 3-phosphate -> CDP-1,2-dihexadecanoylglycerol + Diphosphate  (cytosol)
   Genes: Mycoplasmoidaceae_MAG_04__testmultiplegenomes.RAST.CDS.537

6. Phosphatidylglycerol synthase (n-C16:0) (PGSA160), EC 2.7.8.5
   CDP-1,2-dihexadecanoylglycerol + Glycerol 3-phosphate -> CMP + H+ + Phosphatidylglycerophosphate (dihexadecanoyl, n-C16:0)  (cytosol)
   Genes: Mycoplasmoidaceae_MAG_04__testmultiplegenomes.RAST.CDS.747

7. CDP-diacylglycerol synthetase (n-C16:1) (DASYN161), EC 2.7.7.41
   CTP + H+ + 1,2-dihexadec-9-enoyl-sn-glycerol 3-phosphate -> CDP-1,2-dihexadec-9-enoylglycerol + Diphosphate  (cytosol)
   Genes: Mycoplasmoidaceae_MAG_04__testmultiplegenomes.RAST.CDS.537

8. Phosphatidylglycerol synthase (n-C16:1) (PGSA161), EC 2.7.8.5
   CDP-1,2-dihexadec-9-enoylglycerol + Glycerol 3-phosphate -> CMP + H+ + Phosphatidylglycerophosphate (dihexadec-9-enoyl, n-C16:1)  (cytosol)
   Genes: Mycoplasmoidaceae_MAG_04__testmultiplegenomes.RAST.CDS.747

9. anteisopentadecanoyl-phosphatidate cytidylyltransferase (DASYNAI15)
   CTP + H+ + 1,2-dianteisopentadecanoyl-sn-glycerol 3-phosphate (12-methyl-tetradecanoyl, anteiso-C15) -> CDP-1,2-dianteisopentadecanoylglycerol (12-methyl-tetradecanoyl, anteiso-C15) + Diphosphate  (cytosol)
   Genes: Mycoplasmoidaceae_MAG_04__testmultiplegenomes.RAST.CDS.537

10. anteisopentadecanoyl-CDPdiacylglycerolsn-glycerol-3-phosphate 3-phosphatidyltransferase (PGSAAI15)
   CDP-1,2-dianteisopentadecanoylglycerol (12-methyl-tetradecanoyl, anteiso-C15) + Glycerol 3-phosphate -> CMP + H+ + Phosphatidylglycerophosphate (12-methyl-tetradecanoyl, anteiso-C15)  (cytosol)
   Genes: Mycoplasmoidaceae_MAG_04__testmultiplegenomes.RAST.CDS.747

11. anteisoheptadecanoyl-phosphatidate cytidylyltransferase (DASYNAI17)
   CTP + H+ + 1,2-dianteisoheptadecanoyl-sn-glycerol 3-phosphate (14-methyl-hexadecanoyl, anteiso-C17) -> CDP-1,2-dianteisoheptadecanoylglycerol (14-methyl-hexadecanoyl, anteiso-C17) + Diphosphate  (cytosol)
   Genes: Mycoplasmoidaceae_MAG_04__testmultiplegenomes.RAST.CDS.537

12. anteisoheptadecanoyl-CDPdiacylglycerolsn-glycerol-3-phosphate 3-phosphatidyltransferase (PGSAAI17)
   CDP-1,2-dianteisoheptadecanoylglycerol (14-methyl-hexadecanoyl, anteiso-C17) + Glycerol 3-phosphate -> CMP + H+ + Phosphatidylglycerophosphate (14-methyl-hexadecanoyl, anteiso-C17)  (cytosol)
   Genes: Mycoplasmoidaceae_MAG_04__testmultiplegenomes.RAST.CDS.747

13. isotetradecanoyl-phosphatidate cytidylyltransferase (DASYNI14)
   CTP + H+ + 1,2-diisotetradecanoyl-sn-glycerol 3-phosphate (12-methyl-tridecanoyl, iso-C14) -> CDP-1,2-diisotetradecanoylglycerol (12-methyl-tridecanoyl, iso-C14) + Diphosphate  (cytosol)
   Genes: Mycoplasmoidaceae_MAG_04__testmultiplegenomes.RAST.CDS.537

14. isotetradecanoyl-CDPdiacylglycerolsn-glycerol-3-phosphate 3-phosphatidyltransferase (PGSAI14)
   CDP-1,2-diisotetradecanoylglycerol (12-methyl-tridecanoyl, iso-C14) + Glycerol 3-phosphate -> CMP + H+ + Phosphatidylglycerophosphate (12-methyltridecanoyl, iso-C14)  (cytosol)
   Genes: Mycoplasmoidaceae_MAG_04__testmultiplegenomes.RAST.CDS.747

15. isopentadecanoyl-phosphatidate cytidylyltransferase (DASYNI15)
   CTP + H+ + 1,2-diisopentadecanoyl-sn-glycerol 3-phosphate (13-methyl-tetradecanoyl, iso-C15) -> CDP-1,2-diisopentadecanoylglycerol (13-methyl-tetradecanoyl, iso-C15) + Diphosphate  (cytosol)
   Genes: Mycoplasmoidaceae_MAG_04__testmultiplegenomes.RAST.CDS.537

16. isopentadecanoyl-CDPdiacylglycerolsn-glycerol-3-phosphate 3-phosphatidyltransferase (PGSAI15)
   CDP-1,2-diisopentadecanoylglycerol (13-methyl-tetradecanoyl, iso-C15) + Glycerol 3-phosphate -> CMP + H+ + Phosphatidylglycerophosphate (13-methyltetradecanoyl, iso-C15)  (cytosol)
   Genes: Mycoplasmoidaceae_MAG_04__testmultiplegenomes.RAST.CDS.747

17. isohexadecanoyl-phosphatidate cytidylyltransferase (DASYNI16)
   CTP + H+ + 1,2-diisohexadecanoyl-sn-glycerol 3-phosphate (14-methyl-pentadecanoyl, iso-C16) -> CDP-1,2-diisohexadecanoylglycerol (14-methyl-pentadecanoyl, iso-C16) + Diphosphate  (cytosol)
   Genes: Mycoplasmoidaceae_MAG_04__testmultiplegenomes.RAST.CDS.537

18. isohexadecanoyl-CDPdiacylglycerolsn-glycerol-3-phosphate 3-phosphatidyltransferase (PGSAI16)
   CDP-1,2-diisohexadecanoylglycerol (14-methyl-pentadecanoyl, iso-C16) + Glycerol 3-phosphate -> CMP + H+ + Phosphatidylglycerophosphate (14-methylpentadecanoyl, iso-C16)  (cytosol)
   Genes: Mycoplasmoidaceae_MAG_04__testmultiplegenomes.RAST.CDS.747

19. isoheptadecanoyl-phosphatidate cytidylyltransferase (DASYNI17)
   CTP + H+ + 1,2-diisoheptadecanoyl-sn-glycerol 3-phosphate (15-methyl-hexadecanoyl, iso-C17) -> CDP-1,2-diisoheptadecanoylglycerol (15-methyl-hexadecanoyl, iso-C17) + Diphosphate  (cytosol)
   Genes: Mycoplasmoidaceae_MAG_04__testmultiplegenomes.RAST.CDS.537

20. isoheptadecanoyl-CDPdiacylglycerolsn-glycerol-3-phosphate 3-phosphatidyltransferase (PGSAI17)
   CDP-1,2-diisoheptadecanoylglycerol (15-methyl-hexadecanoyl, iso-C17) + Glycerol 3-phosphate -> CMP + H+ + Phosphatidylglycerophosphate (15-methyl-hexadecanoyl, iso-C17)  (cytosol)
   Genes: Mycoplasmoidaceae_MAG_04__testmultiplegenomes.RAST.CDS.747

21. glycerol-3-phosphate acyltransferase (C12:0) (G3PAT120), EC 2.3.1.15
   Dodecanoyl-ACP (n-C12:0ACP) + Glycerol 3-phosphate -> 1-acyl-sn-glycerol 3-phosphate(2-) + acyl carrier protein  (cytosol)
   Genes: Mycoplasmoidaceae_MAG_04__testmultiplegenomes.RAST.CDS.410

22. hexadecanoyl-ACP[acyl-carrier-protein] transferase (PMTCOATA)
   CoA + Palmitoyl-ACP (n-C16:0ACP) <-> acyl carrier protein + Palmitoyl-CoA (n-C16:0CoA)  (cytosol)

23. stearyl-ACP[acyl-carrier-protein] transferase (STCOATA)
   CoA + Octadecanoyl-ACP (n-C18:0ACP) <-> acyl carrier protein + Stearoyl-CoA (n-C18:0CoA)  (cytosol)

24. tetradecanoyl-ACP[acyl-carrier-protein] transferase (TDCOATA)
   CoA + Myristoyl-ACP (n-C14:0ACP) <-> acyl carrier protein + Tetradecanoyl-CoA (n-C14:0CoA)  (cytosol)

25. glycerol-3-phosphate acyltransferase (C14:0) (G3PAT140), EC 2.3.1.15
   Glycerol 3-phosphate + Myristoyl-ACP (n-C14:0ACP) -> 1-tetradecanoyl-sn-glycerol 3-phosphate + acyl carrier protein  (cytosol)
   Genes: Mycoplasmoidaceae_MAG_04__testmultiplegenomes.RAST.CDS.410

26. 1-tetradecanoyl-sn-glycerol 3-phosphate O-acyltransferase (n-C14:0) (AGPAT140), EC 2.3.1.51
   1-tetradecanoyl-sn-glycerol 3-phosphate + Myristoyl-ACP (n-C14:0ACP) -> acyl carrier protein + 1,2-ditetradecanoyl-sn-glycerol 3-phosphate  (cytosol)
   Genes: Mycoplasmoidaceae_MAG_04__testmultiplegenomes.RAST.CDS.303

27. CDP-diacylglycerol synthetase (n-C14:0) (DASYN140), EC 2.7.7.41
   CTP + H+ + 1,2-ditetradecanoyl-sn-glycerol 3-phosphate -> CDP-1,2-ditetradecanoylglycerol + Diphosphate  (cytosol)
   Genes: Mycoplasmoidaceae_MAG_04__testmultiplegenomes.RAST.CDS.537

28. Phosphatidylglycerol synthase (n-C14:0) (PGSA140)
   CDP-1,2-ditetradecanoylglycerol + Glycerol 3-phosphate -> CMP + H+ + Phosphatidylglycerophosphate (ditetradecanoyl, n-C14:0)  (cytosol)
   Genes: Mycoplasmoidaceae_MAG_04__testmultiplegenomes.RAST.CDS.747

29. glycerol-3-phosphate acyltransferase (C14:1) (G3PAT141), EC 2.3.1.15
   Glycerol 3-phosphate + cis-tetradec-7-enoyl-[acyl-carrier protein] (n-C14:1) -> 1-tetradec-7-enoyl-sn-glycerol 3-phosphate + acyl carrier protein  (cytosol)
   Genes: Mycoplasmoidaceae_MAG_04__testmultiplegenomes.RAST.CDS.410

30. glycerol-3-phosphate acyltransferase (C16:0) (G3PAT160), EC 2.3.1.15
   Glycerol 3-phosphate + Palmitoyl-ACP (n-C16:0ACP) -> 1-hexadecanoyl-sn-glycerol 3-phosphate + acyl carrier protein  (cytosol)
   Genes: Mycoplasmoidaceae_MAG_04__testmultiplegenomes.RAST.CDS.410

31. glycerol-3-phosphate acyltransferase (C16:1) (G3PAT161), EC 2.3.1.15
   Glycerol 3-phosphate + cis-hexadec-9-enoyl-[acyl-carrier protein] (n-C16:1) -> 1-hexadec-9-enoyl-sn-glycerol 3-phosphate + acyl carrier protein  (cytosol)
   Genes: Mycoplasmoidaceae_MAG_04__testmultiplegenomes.RAST.CDS.410

32. glycerol-3-phosphate acyltransferase (C18:0) (G3PAT180), EC 2.3.1.15
   Glycerol 3-phosphate + Octadecanoyl-ACP (n-C18:0ACP) -> 1-octadecanoyl-sn-glycerol 3-phosphate + acyl carrier protein  (cytosol)
   Genes: Mycoplasmoidaceae_MAG_04__testmultiplegenomes.RAST.CDS.410

33. glycerol-3-phosphate acyltransferase (C18:1) (G3PAT181), EC 2.3.1.15
   Glycerol 3-phosphate + cis-octadec-11-enoyl-[acyl-carrier protein] (n-C18:1) -> 1-octadec-11-enoyl-sn-glycerol 3-phosphate + acyl carrier protein  (cytosol)
   Genes: Mycoplasmoidaceae_MAG_04__testmultiplegenomes.RAST.CDS.410

34. 1-octadec-7-enoyl-sn-glycerol 3-phosphate O-acyltransferase (n-C18:1) (AGPAT181), EC 2.3.1.51
   1-octadec-11-enoyl-sn-glycerol 3-phosphate + cis-octadec-11-enoyl-[acyl-carrier protein] (n-C18:1) -> acyl carrier protein + 1,2-dioctadec-11-enoyl-sn-glycerol 3-phosphate  (cytosol)
   Genes: Mycoplasmoidaceae_MAG_04__testmultiplegenomes.RAST.CDS.303

35. CDP-diacylglycerol synthetase (n-C18:1) (DASYN181), EC 2.7.7.41
   CTP + H+ + 1,2-dioctadec-11-enoyl-sn-glycerol 3-phosphate -> CDP-1,2-dioctadec-11-enoylglycerol + Diphosphate  (cytosol)
   Genes: Mycoplasmoidaceae_MAG_04__testmultiplegenomes.RAST.CDS.537

36. Phosphatidylglycerol synthase (n-C18:1) (PGSA181), EC 2.7.8.5
   CDP-1,2-dioctadec-11-enoylglycerol + Glycerol 3-phosphate -> CMP + H+ + Phosphatidylglycerophosphate (dioctadec-11-enoyl, n-C18:1)  (cytosol)
   Genes: Mycoplasmoidaceae_MAG_04__testmultiplegenomes.RAST.CDS.747

37. anteisopentadecanoyl-glycerol-3-phosphate O-acyltransferase (G3PATAI15)
   fa4coa,Anteiso-C15:0 CoA Anteisopentadecanoyl-CoA + Glycerol 3-phosphate + H+ -> 1-anteisopentadecanoyl-sn-glycerol 3-phosphate (12-methyl-tetradecanoyl, anteiso-C15) + CoA  (cytosol)
   Genes: Mycoplasmoidaceae_MAG_04__testmultiplegenomes.RAST.CDS.410

38. anteisoheptadecanoyl-glycerol-3-phosphate O-acyltransferase (G3PATAI17)
   fa12coa,Anteiso-C17:0 CoA Anteisoheptadecanoyl-CoA + Glycerol 3-phosphate -> 1-anteisoheptadecanoyl-sn-glycerol 3-phosphate (14-methyl-hexadecanoyl, anteiso-C17) + CoA  (cytosol)
   Genes: Mycoplasmoidaceae_MAG_04__testmultiplegenomes.RAST.CDS.410

39. isotetradecanoyl-glycerol-3-phosphate O-acyltransferase (G3PATI14)
   Glycerol 3-phosphate + H+ + fa1coa,Iso-C14:0 CoA Isotetradecanoyl-CoA -> 1-isotetradecanoyl-sn-glycerol 3-phosphate (12-methyl-tridecanoyl, iso-C14) + CoA  (cytosol)
   Genes: Mycoplasmoidaceae_MAG_04__testmultiplegenomes.RAST.CDS.410

40. isopentadecanoyl-glycerol-3-phosphate O-acyltransferase (G3PATI15)
   Glycerol 3-phosphate + H+ + fa3coa,Iso-C15:0 CoA Isopentadecanoyl-CoA -> 1-isopentadecanoyl-sn-glycerol 3-phosphate (13-methyl-tetradecanoyl, iso-C15) + CoA  (cytosol)
   Genes: Mycoplasmoidaceae_MAG_04__testmultiplegenomes.RAST.CDS.410

41. isohexadecanoyl-glycerol-3-phosphate O-acyltransferase (G3PATI16)
   Glycerol 3-phosphate + H+ + fa6coa,Iso-C16:0 CoA Isohexadecanoyl-CoA -> 1-isohexadecanoyl-sn-glycerol 3-phosphate (14-methyl-pentadecanoyl, iso-C16) + CoA  (cytosol)
   Genes: Mycoplasmoidaceae_MAG_04__testmultiplegenomes.RAST.CDS.410

42. isoheptadecanoyl-glycerol-3-phosphate O-acyltransferase (G3PATI17)
   Glycerol 3-phosphate + fa11coa, Iso-C17:0 CoA Isoheptadecanoyl-CoA -> 1-isoheptadecanoyl-sn-glycerol 3-phosphate (15-methyl-hexadecanoyl, iso-C17) + CoA  (cytosol)
   Genes: Mycoplasmoidaceae_MAG_04__testmultiplegenomes.RAST.CDS.410

43. Glycerol-3-Phosphate Dehydrogenase (NAD) (G3PD1), EC 1.1.1.8, 1.1.1.94
   Glycerol 3-phosphate + NAD+ <-> Dihydroxyacetone phosphate + H+ + NADH  (cytosol)
   Genes: Mycoplasmoidaceae_MAG_04__testmultiplegenomes.RAST.CDS.25 or Mycoplasmoidaceae_MAG_04__testmultiplegenomes.RAST.CDS.31

44. glycerol-3-phosphate dehydrogenase (NADP) (G3PD2), EC 1.1.1.94
   Glycerol 3-phosphate + NADP+ -> Dihydroxyacetone phosphate + H+ + NADPH  (cytosol)
   Genes: Mycoplasmoidaceae_MAG_04__testmultiplegenomes.RAST.CDS.31 or Mycoplasmoidaceae_MAG_04__testmultiplegenomes.RAST.CDS.25

45. cardiolipin hydrolase periplasm n C18 0 (CLPNH180)
   H+ + 1,2-dioctadecanoyl-sn-glycerol 3-phosphate + Phosphatidylglycerol (dioctadecanoyl, n-C18:0) -> cardiolipin (tetraoctadecanoyl, n-C18:0) + H2O  (cytosol)

46. diacylglycerol kinase (n-C18:0) (DAGK180)
   1,2-Diacyl-sn-glycerol (dioctadecanoyl, n-C18:0) + ATP -> ADP + H+ + 1,2-dioctadecanoyl-sn-glycerol 3-phosphate  (cytosol)

47. CDP-diacylglycerol synthetase (n-C18:0) (DASYN180), EC 2.7.7.41
   CTP + H+ + 1,2-dioctadecanoyl-sn-glycerol 3-phosphate -> CDP-1,2-dioctadecanoylglycerol + Diphosphate  (cytosol)
   Genes: Mycoplasmoidaceae_MAG_04__testmultiplegenomes.RAST.CDS.537

48. Phosphatidylglycerol synthase (n-C18:0) (PGSA180), EC 2.7.8.5
   CDP-1,2-dioctadecanoylglycerol + Glycerol 3-phosphate -> CMP + H+ + Phosphatidylglycerophosphate (dioctadecanoyl, n-C18:0)  (cytosol)
   Genes: Mycoplasmoidaceae_MAG_04__testmultiplegenomes.RAST.CDS.747

49. phosphatidylglycerol phosphate phosphatase (n-C18:0) (PGPP180), EC 3.1.3.27
   H2O + Phosphatidylglycerophosphate (dioctadecanoyl, n-C18:0) -> Phosphatidylglycerol (dioctadecanoyl, n-C18:0) + phosphate  (cytosol)

50. Phosphatidylserine syntase (n-C18:0) (PSSA180), EC 2.7.8.8
   CDP-1,2-dioctadecanoylglycerol + L-serine -> CMP + H+ + phosphatidylserine (dioctadecanoyl, n-C18:0)  (cytosol)

51. Phosphatidylserine decarboxylase (n-C18:0) (PSD180), EC 4.1.1.65
   H+ + phosphatidylserine (dioctadecanoyl, n-C18:0) -> CO2 + phosphatidylethanolamine (dioctadecanoyl, n-C18:0)  (cytosol)

52. Phosphatidate phosphatase (n-C18:0) (PAPA180)
   H2O + 1,2-dioctadecanoyl-sn-glycerol 3-phosphate -> 1,2-Diacyl-sn-glycerol (dioctadecanoyl, n-C18:0) + phosphate  (cytosol)